Propanoate metabolism in Acholeplasma hippikon
Subsystem of 264636.0 (lanl/friendlyNets), a genome-scale metabolic model of Acholeplasma hippikon. It holds 3 reactions and 3 genes.
The model file names no subsystems; reactions are grouped by the subsystem or pathway that their identifiers have in BiGG, VMH, KEGG or MetaCyc, so a group may be only a fragment of its pathway.

- 2-Oxobutyrate + CoA ⇌ Propionyl-CoA + Formate in the cytosol. propanoyl-CoA:formate C-propanoyltransferase (EC 2.3.1.-, 2.3.1.54), encoded by VEU83011.1.
- Glycerone-phosphate → 2-Oxopropanal + Phosphate in the cytosol. glycerone-phosphate phosphate-lyase (methylglyoxal-forming) (EC 4.2.3.3), encoded by VEU82400.1.
- Propanal + NADH + H+ ⇌ Optal + NAD in the cytosol. Propane-1,3-diol:NAD+ 1-oxidoreductase (EC 1.1.1.1, 1.1.1.202), encoded by VEU82847.1.

Genes: VEU83011.1, VEU82400.1, VEU82847.1